pyruvate fermentation to ethanol II in an organism or community that the file does not name
Subsystem of filtered-Reactions.tbl (DriesClose/Validation-PaRMMoSaHN), a genome-scale metabolic model of an organism or community that the file does not name. It holds 18 reactions and 10 genes.

1. pyruvate:thiamin diphosphate acetaldehydetransferase (decarboxylating), EC 2.2.1.6, 4.1.3.18
   H+ + Pyruvate + TPP => CO2 + 2-Hydroxyethyl-ThPP  (cytosol)
   Genes: HFBJIN_01280 or HFBJIN_13655 or HFBJIN_14845

2. Ethanol:NAD+ oxidoreductase, EC 1.1.1.1
   NAD + Ethanol <=> H+ + NADH + Acetaldehyde  (cytosol)
   Genes: HFBJIN_01535 or HFBJIN_08875 or HFBJIN_11365

3. Glycerol:NAD+ oxidoreductase, EC 1.1.1.1
   NAD + Glycerol <=> H+ + NADH + D-Glyceraldehyde  (cytosol)
   Genes: HFBJIN_01535 or HFBJIN_08875 or HFBJIN_09995 or HFBJIN_11365 or HFBJIN_12605 or HFBJIN_20295

4. Retinol:NAD+ oxidoreductase, EC 1.1.1.1
   NAD + Retinol <=> H+ + NADH + Retinal  (cytosol)
   Genes: HFBJIN_01535 or HFBJIN_08875 or HFBJIN_11365

5. Propane-1,3-diol:NAD+ 1-oxidoreductase, EC 1.1.1.1
   H+ + NADH + Propanal <=> NAD + Optal  (cytosol)
   Genes: HFBJIN_01535 or HFBJIN_08875 or HFBJIN_10130 or HFBJIN_11365

6. Phenylethylalcohol:NAD+ oxidoreductase, EC 1.1.1.1
   NAD + 2-phenylethanol <=> H+ + NADH + alpha-Tolualdehyde  (cytosol)
   Genes: HFBJIN_01535 or HFBJIN_08875 or HFBJIN_11365

7. 4-Hydroxyphenylethanol:NAD+ oxidoreductase, EC 1.1.1.1
   NAD + Tyrosol <=> H+ + NADH + 4-Hydroxyphenylacetaldehyde  (cytosol)
   Genes: HFBJIN_01535 or HFBJIN_08875 or HFBJIN_11365

8. rxn03282, EC 1.1.1.1
   NAD + 5beta-Cholestane-3alpha,7alpha,26-triol <=> H+ + NADH + 3alpha,7alpha-Dihydroxy-5beta-cholestan-26-al  (cytosol)
   Genes: HFBJIN_01535 or HFBJIN_08875 or HFBJIN_11365

9. 3,4-Dihydroxyphenylethyleneglycol:NAD+ oxidoreductase, EC 1.1.1.1
   NAD + 3,4-Dihydroxyphenylethyleneglycol <=> H+ + NADH + 3,4-Dihydroxymandelaldehyde  (cytosol)
   Genes: HFBJIN_01535 or HFBJIN_08875 or HFBJIN_11365

10. 3-Methylbutanol:NAD(P) oxidoreductase, EC 1.1.1.1
   NAD + Isoamyl alcohol <=> H+ + NADH + 3-Methylbutanal  (cytosol)
   Genes: HFBJIN_01535 or HFBJIN_08875 or HFBJIN_11365

11. 1-hydroxymethylnaphthalene:NAD+ oxidoreductase, EC 1.1.1.1
   NAD + 1-Naphthalenemethanol <=> H+ + NADH + 1-Naphthaldehyde  (cytosol)
   Genes: HFBJIN_01535 or HFBJIN_08875 or HFBJIN_11365

12. (2-naphthyl)methanol:NAD+ oxidoreductase, EC 1.1.1.1
   NAD + (2-Naphthyl)methanol <=> H+ + NADH + 2-Naphthaldehyde  (cytosol)
   Genes: HFBJIN_01535 or HFBJIN_08875 or HFBJIN_11365

13. Trichloroethanol:NAD+ oxidoreductase, EC 1.1.1.1
   H+ + NADH + Chloral hydrate => H2O + NAD + Trichloroethanol  (cytosol)
   Genes: HFBJIN_01535 or HFBJIN_08875 or HFBJIN_11365

14. alcophosphamide:NAD+ oxidoreductase, EC 1.1.1.1
   H+ + NADH + Aldophosphamide <=> NAD + Alcophosphamide  (cytosol)
   Genes: HFBJIN_01535 or HFBJIN_08875 or HFBJIN_11365

15. 2-phenyl-1,3-propanediol monocarbamate:NAD+ oxidoreductase, EC 1.1.1.1
   NAD + 2-Phenyl-1,3-propanediol monocarbamate <=> H+ + NADH + 3-Carbamoyl-2-phenylpropionaldehyde  (cytosol)
   Genes: HFBJIN_01535 or HFBJIN_08875 or HFBJIN_11365

16. 4-hydroxy-5-phenyltetrahydro-1,3-oxazin-2-one:NAD+ oxidoreductase, EC 1.1.1.1
   NAD + 4-Hydroxy-5-phenyltetrahydro-1,3-oxazin-2-one <=> H+ + NADH + 5-Phenyl-1,3-oxazinane-2,4-dione  (cytosol)
   Genes: HFBJIN_01535 or HFBJIN_08875 or HFBJIN_11365

17. trans-3-Chloro-2-propene-1-ol:NAD+ oxidoreductase, EC 1.1.1.1
   NAD + trans-3-Chloro-2-propene-1-ol <=> H+ + NADH + 3-Chloroallyl aldehyde  (cytosol)
   Genes: HFBJIN_01535 or HFBJIN_08875 or HFBJIN_11365

18. cis-3-Chloro-2-propene-1-ol:NAD+ oxidoreductase, EC 1.1.1.1
   NAD + cis-3-Chloro-2-propene-1-ol <=> H+ + NADH + cis-3-Chloroallyl aldehyde  (cytosol)
   Genes: HFBJIN_01535 or HFBJIN_08875 or HFBJIN_11365

Genes: HFBJIN_01280, HFBJIN_13655, HFBJIN_14845, HFBJIN_01535, HFBJIN_08875, HFBJIN_11365, HFBJIN_09995, HFBJIN_12605, HFBJIN_20295, HFBJIN_10130